One subsystem of 1196163.3 (emmamglass/PATHGENN), a genome-scale metabolic model of Listeria monocytogenes serotype 1/2b str. 10-0810: 12 reactions and 26 genes.
The model file names no subsystems; reactions are grouped by the subsystem or pathway that their identifiers have in BiGG, VMH, KEGG or MetaCyc, so a group may be only a fragment of its pathway.
Gene identifiers with a prefix, such as lmo:lmo1906, appear to be sequence matches in KEGG and can belong to other species.

1. Glycerone-Phosphate Phosphate-Lyase (Methylglyoxal-Forming), EC 4.2.3.3
   Glycerone-phosphate → 2-Oxopropanal + Phosphate  (cytosol)
   Genes: lmo:lmo1906

2. R02528, EC 1.1.1.-
   NADPH + H+ + 2-Oxopropanal ⇌ Acetol + NADP  (cytosol)
   Genes: lmc:Lm4b_00580

3. 2-Hydroxybutyrate:NAD+ oxidoreductase, EC 1.1.1.27
   2-Hydroxybutyrate + NAD ⇌ NADH + H+ + 2-Oxobutyrate  (cytosol)
   Genes: lmo:lmo0210 or tvu:AB849_006125 or lmf:LMOf2365_1691 or lmf:LMOf2365_1553

4. 2-Oxobutanoate formate lyase, EC 2.3.1.-, 2.3.1.54
   CoA + 2-Oxobutyrate ⇌ Formate + Propionyl-CoA  (cytosol)
   Genes: lmo:lmo1917 or lmf:LMOf2365_1425

5. Propionyladenylate:Coa Propionyltransferase, EC 6.2.1.1, 6.2.1.17
   CoA + Propionyladenylate ⇌ AMP + H+ + Propionyl-CoA  (cytosol)
   Genes: llm:llmg_0627 or lmf:LMOf2365_2700

6. PTAALT-RXN, EC 2.3.1.-, 2.3.1.222, 2.3.1.8
   Phosphate + Propionyl-CoA ⇌ Propionyl phosphate + CoA  (cytosol)
   Genes: rtg:NCTC13098_06494 or lmo:lmo2103 or lia:JL58_06030 or lmf:LMOf2365_1168

7. ATP:propanoate phosphotransferase, EC 2.7.2.1, 2.7.2.15
   ATP + Propionate ⇌ ADP + Propionyl phosphate  (cytosol)
   Genes: achr:C2U31_11105 or lmol:LMOL312_1581 or lmh:LMHCC_1482

8. Lactoyl-Coa:Propanoate Coa-Transferase, EC 2.8.3.-, 2.8.3.1
   Lactoyl-CoA + Propionate ⇌ Propionyl-CoA + L-Lactate  (cytosol)
   Genes: lmf:LMOf2365_2204

9. ATP:propanoate adenyltransferase, EC 6.2.1.1, 6.2.1.17
   Propionate + ATP → Propionyladenylate + PPi  (cytosol)
   Genes: llm:llmg_0627 or lmf:LMOf2365_2700

10. Propane-1,2-Diol Hydro-Lyase, EC 4.2.1.28
   (2S)-propane-1,2-diol → H2O + Propanal  (cytosol)
   Genes: cale:FDN13_09670 or lmog:BN389_11740 or lmf:LMOf2365_1162 or lmf:LMOf2365_1161

11. Propane-1,3-diol:NAD+ 1-oxidoreductase, EC 1.1.1.1, 1.1.1.202
   Propanal + NADH + H+ ⇌ Optal + NAD  (cytosol)
   Genes: lmf:LMOf2365_1181 or yel:LC20_02023 or lmj:LMOG_00563

12. (2S,3R)-3-Hydroxybutane-1,2,3-tricarboxylate pyruvate-lyase, EC 4.1.3.30
   Methylisocitrate ⇌ Pyruvate + Succinate  (cytosol)
   Genes: cio:CEQ15_06845

Subsystem: Propanoate metabolism